One subsystem of 169435.91 (emmamglass/ProbioticsAndWomensHealth), a genome-scale metabolic model of Anaerotruncus colihominis: 4 reactions and 1 gene.
The model file names no subsystems; reactions are grouped by the subsystem or pathway that their identifiers have in BiGG, VMH, KEGG or MetaCyc, so a group may be only a fragment of its pathway.

reaction | equation | compartment | EC | gene rule | PMID
(-)-Limonene,NADPH:oxygen oxidoreductase (6-hydroxylating) | Limonene + NADPH + O2 + H+ → (-)-trans-Carveol + H2O + NADP | cytosol | 1.14.13.48 | ag:AAC25032 | -
Carveol Dehydrogenase | NADP + (-)-trans-Carveol ⇌ Carvol + NADPH + H+ | cytosol | 1.1.1.243 | ag:AAC25032 | -
(-)-Limonene,NADPH:oxygen oxidoreductase (7-hydroxylating) | NADPH + O2 + H+ + Limonene → Perillyl alcohol + H2O + NADP | cytosol | 1.14.13.49 | ag:AAC25032 | -
Geranyl-Diphosphate Diphosphate-Lyase [Cyclizing, (-)-Endo-Fenchol-Forming] | H2O + Geranyldiphosphate ⇌ Fenchyl alcohol + PPi + H+ | cytosol | 4.2.3.10 | - | -

Subsystem: Monoterpenoid biosynthesis